pyruvate fermentation to ethanol I in an organism or community that the file does not name
Subsystem of SRR22360818_bin.14 (ParkinsonLab/Chicken_microbiome), a genome-scale metabolic model of an organism or community that the file does not name. It holds 17 reactions and 1 gene.
The model file names no subsystems; reactions are grouped by the subsystem or pathway that their identifiers have in BiGG, VMH, KEGG or MetaCyc, so a group may be only a fragment of its pathway.

1. Ethanol:NAD+ oxidoreductase (rxn00543_c0), EC 1.1.1.1
   NAD + Ethanol <=> H+ + NADH + Acetaldehyde  (cytosol)
   Genes: k141_3575_28_1266
   KEGG R00754; MetaNetX MNXR95725

2. Glycerol:NAD+ oxidoreductase (rxn00763_c0), EC 1.1.1.1
   NAD + Glycerol <=> H+ + NADH + D-Glyceraldehyde  (cytosol)
   Genes: k141_3575_28_1266
   KEGG R01036; MetaNetX MNXR95709

3. Retinol:NAD+ oxidoreductase (rxn01530_c0), EC 1.1.1.1
   NAD + Retinol <=> H+ + NADH + Retinal  (cytosol)
   Genes: k141_3575_28_1266
   KEGG R02124; MetaNetX MNXR103439

4. Propane-1,3-diol:NAD+ 1-oxidoreductase (rxn01710_c0), EC 1.1.1.1
   H+ + NADH + Propanal <=> NAD + Optal  (cytosol)
   Genes: k141_3575_28_1266
   KEGG R02377; MetaNetX MNXR95727

5. Phenylethylalcohol:NAD+ oxidoreductase (rxn01902_c0), EC 1.1.1.1
   NAD + 2-phenylethanol <=> H+ + NADH + alpha-Tolualdehyde  (cytosol)
   Genes: k141_3575_28_1266
   KEGG R02611; MetaNetX MNXR95722

6. 4-Hydroxyphenylethanol:NAD+ oxidoreductase (rxn02996_c0), EC 1.1.1.1
   NAD + Tyrosol <=> H+ + NADH + 4-Hydroxyphenylacetaldehyde  (cytosol)
   Genes: k141_3575_28_1266
   KEGG R04304; MetaNetX MNXR108795

7. rxn03282 (rxn03282_c0), EC 1.1.1.1
   NAD + 5beta-Cholestane-3alpha,7alpha,26-triol <=> H+ + NADH + 3alpha,7alpha-Dihydroxy-5beta-cholestan-26-al  (cytosol)
   Genes: k141_3575_28_1266
   KEGG R04805; MetaNetX MNXR109129

8. 3,4-Dihydroxyphenylethyleneglycol:NAD+ oxidoreductase (rxn03333_c0), EC 1.1.1.1
   NAD + 3,4-Dihydroxyphenylethyleneglycol <=> H+ + NADH + 3,4-Dihydroxymandelaldehyde  (cytosol)
   Genes: k141_3575_28_1266
   KEGG R04880; MetaNetX MNXR94833

9. 3-Methylbutanol:NAD(P) oxidoreductase (rxn03955_c0), EC 1.1.1.1
   NAD + Isoamyl alcohol <=> H+ + NADH + 3-Methylbutanal  (cytosol)
   Genes: k141_3575_28_1266
   MetaNetX MNXR95720

10. 1-hydroxymethylnaphthalene:NAD+ oxidoreductase (rxn04726_c0), EC 1.1.1.1
   NAD + 1-Naphthalenemethanol <=> H+ + NADH + 1-Naphthaldehyde  (cytosol)
   Genes: k141_3575_28_1266
   KEGG R06917; MetaNetX MNXR110642

11. (2-naphthyl)methanol:NAD+ oxidoreductase (rxn04736_c0), EC 1.1.1.1
   NAD + (2-Naphthyl)methanol <=> H+ + NADH + 2-Naphthaldehyde  (cytosol)
   Genes: k141_3575_28_1266
   KEGG R06927; MetaNetX MNXR110652

12. Trichloroethanol:NAD+ oxidoreductase (rxn04908_c0), EC 1.1.1.1
   H+ + NADH + Chloral hydrate => H2O + NAD + Trichloroethanol  (cytosol)
   Genes: k141_3575_28_1266
   KEGG R07105; MetaNetX MNXR110813

13. alcophosphamide:NAD+ oxidoreductase (rxn11809_c0), EC 1.1.1.1
   H+ + NADH + Aldophosphamide <=> NAD + Alcophosphamide  (cytosol)
   Genes: k141_3575_28_1266
   KEGG R08281; MetaNetX MNXR111836

14. 2-phenyl-1,3-propanediol monocarbamate:NAD+ oxidoreductase (rxn11834_c0), EC 1.1.1.1
   NAD + 2-Phenyl-1,3-propanediol monocarbamate <=> H+ + NADH + 3-Carbamoyl-2-phenylpropionaldehyde  (cytosol)
   Genes: k141_3575_28_1266
   KEGG R08306; MetaNetX MNXR111858

15. 4-hydroxy-5-phenyltetrahydro-1,3-oxazin-2-one:NAD+ oxidoreductase (rxn11838_c0), EC 1.1.1.1
   NAD + 4-Hydroxy-5-phenyltetrahydro-1,3-oxazin-2-one <=> H+ + NADH + 5-Phenyl-1,3-oxazinane-2,4-dione  (cytosol)
   Genes: k141_3575_28_1266
   KEGG R08310; MetaNetX MNXR111862

16. trans-3-Chloro-2-propene-1-ol:NAD+ oxidoreductase (rxn14054_c0), EC 1.1.1.1
   NAD + trans-3-Chloro-2-propene-1-ol <=> H+ + NADH + 3-Chloroallyl aldehyde  (cytosol)
   Genes: k141_3575_28_1266
   KEGG R05233; MetaNetX MNXR109409

17. cis-3-Chloro-2-propene-1-ol:NAD+ oxidoreductase (rxn14089_c0), EC 1.1.1.1
   NAD + cis-3-Chloro-2-propene-1-ol <=> H+ + NADH + cis-3-Chloroallyl aldehyde  (cytosol)
   Genes: k141_3575_28_1266
   KEGG R05234; MetaNetX MNXR109410